One subsystem of m9-EX_fer_e:2.91Context_Model (extrevaro/e-merlin), a genome-scale metabolic model of Pseudomonas putida KT2440: 3 reactions and 4 genes.
The model file names no subsystems; reactions are grouped by the subsystem or pathway that their identifiers have in BiGG, VMH, KEGG or MetaCyc, so a group may be only a fragment of its pathway.

reaction | equation | compartment | EC | gene rule | PMID
Pyruvate dehydrogenase (dihydrolipoamide dehydrogenase) reversible | Dihydrolipoamide C8H17NOS2 + NAD+ <-> H+ + Lipoamide C8H15NOS2 + NADH | cytosol | 1.8.1, 1.8.1.4 | PP_4187 or PP_5366 | -
Oxoglutarate dehydrogenase (lipoamide) | 2-Oxoglutarate + H+ + Lipoamide C8H15NOS2 <-> CO2 + S Succinyldihydrolipoamide C12H20NO4S2 | cytosol | 1.2.4.2 | PP_4189 | -
Oxoglutarate dehydrogenase (dihydrolipoamide S-succinyltransferase) | CoA + S Succinyldihydrolipoamide C12H20NO4S2 <-> Dihydrolipoamide C8H17NOS2 + Succinyl-CoA | cytosol | 2.3.1.61 | PP_4188 | -

Subsystem: TCA cycle